# Cardiolipin Biosynthesis CL(8:0/i-13:0/22:0/i-24:0) (SMP0432729)

Organism: Mus musculus
Category: Metabolite Pathway / Metabolic

## Summary
Cardiolipin (CL) is an important component of the inner mitochondrial membrane where it constitutes about 20% of the total lipid composition. It is essential for the optimal function of numerous enzymes that are involved in mitochondrial energy metabolism (Wikipedia). Cardiolipin biosynthesis occurs mainly in the mitochondria, but there also exists an alternative synthesis route for CDP-diacylglycerol that takes place in the endoplasmic reticulum. This second route may supplement this pathway. All membrane-localized enzymes are coloured dark green in the image. First, dihydroxyacetone phosphate (or glycerone phosphate) from glycolysis is used by the cytosolic enzyme glycerol-3-phosphate dehydrogenase [NAD(+)] to synthesize sn-glycerol 3-phosphate. Second, the mitochondrial outer membrane enzyme glycerol-3-phosphate acyltransferase esterifies an acyl-group to the sn-1 position of sn-glycerol 3-phosphate to form 1-acyl-sn-glycerol 3-phosphate (lysophosphatidic acid or LPA). Third, the enzyme 1-acyl-sn-glycerol-3-phosphate acyltransferase converts LPA into phosphatidic acid (PA or 1,2-diacyl-sn-glycerol 3-phosphate) by esterifying an acyl-group to the sn-2 position of the glycerol backbone. PA is then transferred to the inner mitochondrial membrane to continue cardiolipin synthesis. Fourth, magnesium-dependent phosphatidate cytidylyltransferase catalyzes the conversion of PA into CDP-diacylglycerol. Fifth, CDP-diacylglycerol--glycerol-3-phosphate 3-phosphatidyltransferase synthesizes phosphatidylglycerophosphate (PGP). Sixth, phosphatidylglycerophosphatase and protein-tyrosine phosphatase dephosphorylates PGP to form phosphatidylglycerol (PG). Last, cardiolipin synthase catalyzes the synthesis of cardiolipin by transferring a phosphatidyl group from a second CDP-diacylglycerol to PG. It requires a divalent metal cation cofactor.

## References
PMID 3027100, PMID 3755721, PMID 3015943, PMID 1721057, PMID 16682971, PMID 16141072